Model Exported from COBRA Toolbox (WalhoutLab/eFPA): Nicotinate and nicotinamide metabolism
Organism: an organism or community that the file does not name
19 reactions and 26 genes.

1. RM00112, EC 1.6.1.2
   NADH + NADP+ -> NAD+ + NADPH  (mitochondrion)
   Genes: nnt-1 Closed in the default model.

2. RC00102, EC 3.5.1.-
   NAD+ + H2O -> H+ + Nicotinamide + ADPribose  (cytoplasm)
   Genes: sir-2.1 or sir-2.2 or sir-2.3 or sir-2.4

3. RC02294, EC 2.4.2.1
   Phosphate + N-Ribosylnicotinamide <-> H+ + Nicotinamide + alpha-D-Ribose 1-phosphate  (cytoplasm)
   Genes: K02D7.1

4. RC01268, EC 3.5.1.19
   H2O + Nicotinamide -> Ammonium + Nicotinate  (cytoplasm)
   Genes: pnc-1 or pnc-2

5. RC02295, EC 2.4.2.1
   H+ + alpha-D-Ribose 1-phosphate + Nicotinate <-> Phosphate + Nicotinate D-ribonucleoside  (cytoplasm)
   Genes: K02D7.1

6. RC01724, EC 6.3.4.21
   H+ + Nicotinate + 5-Phospho-alpha-D-ribose 1-diphosphate <-> Diphosphate + Nicotinate D-ribonucleotide  (cytoplasm)
   Genes: nprt-1

7. RC03346, EC 3.1.3.5
   H2O + Nicotinate D-ribonucleotide -> Phosphate + Nicotinate D-ribonucleoside  (cytoplasm)
   Genes: F25B5.3 or Y10G11A.1 or Y71H10B.1

8. RC03005, EC 2.7.7.1, 2.7.7.18
   H+ + ATP + Nicotinate D-ribonucleotide <-> Diphosphate + Deamino-NAD+  (cytoplasm)
   Genes: nmat-1 or nmat-2

9. RC00257, EC 6.3.5.1
   L-Glutamine + H2O + ATP + Deamino-NAD+ -> H+ + L-Glutamate + NAD+ + AMP + Diphosphate  (cytoplasm)
   Genes: qns-1

10. RC03004, EC 3.6.1.9
   H2O + Deamino-NAD+ -> 2 H+ + AMP + Nicotinate D-ribonucleotide  (cytoplasm)
   Genes: C27A7.1 or C27A7.3

11. RC10633, EC 3.5.1.-
   NAD+ + H2O + Histone N6-acetyl-L-lysine <-> Histone-L-Lysine + Nicotinamide + O-Acetyl-ADP-ribose  (cytoplasm)
   Genes: sir-2.1 or sir-2.2 or sir-2.3 or sir-2.4

12. RC01269, EC 2.1.1.1
   S-Adenosyl-L-methionine + Nicotinamide -> S-Adenosyl-L-homocysteine + 1-Methylnicotinamide  (cytoplasm)
   Genes: anmt-1 or anmt-3

13. RC04176, EC 2.4.2.30
   NAD+ -> H+ + Nicotinamide + poly adp ribose  (cytoplasm)
   Genes: parp-1 or parp-2 or tank-1

14. RCC0051, EC 3.2.1.143
   H2O + poly adp ribose -> ADPribose  (cytoplasm)
   Genes: parg-1 or parg-2

15. SNK0016
   poly adp ribose ->  (cytoplasm)
   Genes: NA

16. RC00103, EC 3.6.1.9
   NAD+ + H2O -> 2 H+ + AMP + NMN  (cytoplasm)
   Genes: C27A7.1 or C27A7.3

17. RC02323, EC 3.1.3.5
   H2O + NMN -> Phosphate + N-Ribosylnicotinamide  (cytoplasm)
   Genes: F25B5.3 or Y10G11A.1 or Y71H10B.1

18. RC00137, EC 2.7.7.1, 2.7.7.18
   H+ + ATP + NMN <-> NAD+ + Diphosphate  (cytoplasm)
   Genes: nmat-1 or nmat-2

19. RC03348, EC 2.4.2.19
   2 H+ + 5-Phospho-alpha-D-ribose 1-diphosphate + Quinolinate -> CO2 + Diphosphate + Nicotinate D-ribonucleotide  (cytoplasm)
   Genes: umps-1